# Biosynthesis of nucleotide sugars - Methanococcus aeolicus
KEGG pathway mae01250
Organism: Methanococcus aeolicus (Prokaryotes > Archaea > Methanobacteriota > Methanococcus)
Derived from the reference map by orthology, which does not show that the pathway is active here.
Only part of this genome's gene assignments is listed here.
Class: Pathway map

dTDP-L-Rha biosynthesis, Glc-1P => dTDP-L-Rha (module M00793, complete in this genome):
Step 1: D-Glucose 1-phosphate => dTDP-glucose. dTTP + D-Glucose 1-phosphate <=> Diphosphate + dTDP-glucose (R02328, EC 2.7.7.24). Catalysed by glucose-1-phosphate thymidylyltransferase: Maeo_0379; UDP-N-acetylglucosamine diphosphorylase / glucose-1-phosphate thymidylyltransferase / UDP-N-acetylgalactosamine diphosphorylase / glucosamine-1-phosphate N-acetyltransferase / galactosamine-1-phosphate N-acetyltransferase: Maeo_0642.
Step 2: dTDP-glucose => dTDP-4-oxo-6-deoxy-D-glucose. dTDP-glucose <=> dTDP-4-oxo-6-deoxy-D-glucose + H2O (R06513, EC 4.2.1.46). Catalysed by dTDP-glucose 4,6-dehydratase: Maeo_0380.
Step 3: dTDP-4-oxo-6-deoxy-D-glucose <=> dTDP-4-dehydro-beta-L-rhamnose (R06514, EC 5.1.3.13). Catalysed by dTDP-4-dehydrorhamnose 3,5-epimerase: Maeo_0383.
Step 4: dTDP-4-dehydro-beta-L-rhamnose => dTDP-L-rhamnose. dTDP-L-rhamnose + NADP+ <=> dTDP-4-dehydro-beta-L-rhamnose + NADPH + H+ (R02777, EC 1.1.1.133). Catalysed by dTDP-4-dehydrorhamnose reductase: Maeo_0381.

UDP-GlcNAc biosynthesis, prokaryotes, Fru-6P => UDP-GlcNAc (module M00909, complete in this genome):
Step 1: D-Fructose 6-phosphate => D-Glucosamine 6-phosphate. L-Glutamine + D-Fructose 6-phosphate <=> L-Glutamate + D-Glucosamine 6-phosphate (R00768, EC 2.6.1.16). Catalysed by glutamine---fructose-6-phosphate transaminase (isomerizing): Maeo_1038.
Step 2: D-Glucosamine 6-phosphate => alpha-D-Glucosamine 1-phosphate. alpha-D-Glucosamine 1-phosphate <=> D-Glucosamine 6-phosphate (R02060, EC 5.4.2.10). Catalysed by phosphoglucosamine mutase: Maeo_0433.
Step 3: alpha-D-Glucosamine 1-phosphate => N-Acetyl-alpha-D-glucosamine 1-phosphate. Acetyl-CoA + alpha-D-Glucosamine 1-phosphate <=> CoA + N-Acetyl-alpha-D-glucosamine 1-phosphate (R05332, EC 2.3.1.157). Catalysed by UDP-N-acetylglucosamine diphosphorylase / glucose-1-phosphate thymidylyltransferase / UDP-N-acetylgalactosamine diphosphorylase / glucosamine-1-phosphate N-acetyltransferase / galactosamine-1-phosphate N-acetyltransferase: Maeo_0642.
Step 4: N-Acetyl-alpha-D-glucosamine 1-phosphate => UDP-N-acetyl-alpha-D-glucosamine. UTP + N-Acetyl-alpha-D-glucosamine 1-phosphate <=> Diphosphate + UDP-N-acetyl-alpha-D-glucosamine (R00416, EC 2.7.7.23). Catalysed by UDP-N-acetylglucosamine diphosphorylase / glucose-1-phosphate thymidylyltransferase / UDP-N-acetylgalactosamine diphosphorylase / glucosamine-1-phosphate N-acetyltransferase / galactosamine-1-phosphate N-acetyltransferase: Maeo_0642.

CMP-Leg5Ac7Ac biosynthesis, UDP-BacNAc4NAc => CMP-Leg5Ac7Ac (module M01011, complete in this genome):
Step 1: UDP-N,N'-diacetylbacillosamine => 2,4-Diacetamido-2,4,6-trideoxy-D-mannopyranose. UDP-N,N'-diacetylbacillosamine + H2O <=> UDP + 2,4-Diacetamido-2,4,6-trideoxy-D-mannopyranose (R10187, EC 3.2.1.184). Catalysed by GDP/UDP-N,N'-diacetylbacillosamine 2-epimerase (hydrolysing): Maeo_0423.
Step 2: 2,4-Diacetamido-2,4,6-trideoxy-D-mannopyranose => N,N'-Diacetyllegionaminate. 2,4-Diacetamido-2,4,6-trideoxy-D-mannopyranose + Phosphoenolpyruvate + H2O <=> N,N'-Diacetyllegionaminate + Orthophosphate (R10304, EC 2.5.1.101). Catalysed by N,N'-diacetyllegionaminate synthase: Maeo_0420.
Step 3: N,N'-Diacetyllegionaminate => CMP-N,N'-diacetyllegionaminate. CTP + N,N'-Diacetyllegionaminate <=> CMP-N,N'-diacetyllegionaminate + Diphosphate (R10182, EC 2.7.7.82). Catalysed by CMP-N,N'-diacetyllegionaminic acid synthase: Maeo_0417.

GDP-Man biosynthesis, Fru-6P => GDP-Man (module M01000, complete in this genome):
Step 1: D-Fructose 6-phosphate <=> D-Mannose 6-phosphate. D-Mannose 6-phosphate <=> D-Fructose 6-phosphate (R00772, EC 5.3.1.8). Catalysed by mannose-1-phosphate guanylyltransferase / mannose-6-phosphate isomerase: Maeo_0403.
Step 2: D-Mannose 6-phosphate <=> D-Mannose 1-phosphate (R01818, EC 5.4.2.8). Catalysed by phosphomannomutase: Maeo_0032.
Step 3: D-Mannose 1-phosphate => GDP-mannose. GTP + D-Mannose 1-phosphate <=> Diphosphate + GDP-mannose (R00885, EC 2.7.7.13). Catalysed by mannose-1-phosphate guanylyltransferase / mannose-6-phosphate isomerase: Maeo_0403.

UDP-GlcA/GalA biosynthesis, UDP-Glc => UDP-GlcA => UDP-GalA (module M00999, complete in this genome):
Step 1: UDP-glucose => UDP-glucuronate. UDP-glucose + H2O + 2 NAD+ <=> UDP-glucuronate + 2 NADH + 2 H+ (R00286, EC 1.1.1.22). Catalysed by UDPglucose 6-dehydrogenase: Maeo_0414.
Step 2: UDP-glucuronate <=> UDP-D-galacturonate (R01385, EC 5.1.3.6). Catalysed by UDP-glucuronate 4-epimerase: Maeo_0415.

UDP-ManNAcA biosynthesis, UDP-GlcNAc => UDP-ManNAcA (module M01014, complete in this genome):
Step 1: UDP-N-acetyl-alpha-D-glucosamine <=> UDP-N-acetyl-D-mannosamine (R00420, EC 5.1.3.14). Catalysed by UDP-N-acetylglucosamine 2-epimerase (non-hydrolysing): Maeo_0485.
Step 2: UDP-N-acetyl-D-mannosamine => UDP-N-acetyl-D-mannosaminouronate. UDP-N-acetyl-D-mannosamine + 2 NAD+ + H2O <=> UDP-N-acetyl-D-mannosaminouronate + 2 NADH + 2 H+ (R03317, EC 1.1.1.336). Catalysed by UDP-N-acetyl-D-mannosaminuronic acid dehydrogenase: Maeo_0484.

CDP-Tyv biosynthesis, Glc-1P => CDP-Par => CDP-Tyv (module M01029, partly present):
Step 1: D-Glucose 1-phosphate => CDP-glucose. CTP + D-Glucose 1-phosphate <=> Diphosphate + CDP-glucose (R00956, EC 2.7.7.33). Catalysed by glucose-1-phosphate cytidylyltransferase: Maeo_0385.
Step 2: CDP-glucose => CDP-4-dehydro-6-deoxy-D-glucose. CDP-glucose <=> CDP-4-dehydro-6-deoxy-D-glucose + H2O (R02426, EC 4.2.1.45). Catalysed by CDP-glucose 4,6-dehydratase: Maeo_0387.
Step 3: CDP-4-dehydro-6-deoxy-D-glucose => CDP-4-dehydro-3,6-dideoxy-D-glucose. CDP-4-dehydro-3,6-dideoxy-D-glucose + NAD+ + H2O <=> CDP-4-dehydro-6-deoxy-D-glucose + NADH + H+ (R03391, EC 1.17.1.1). Catalysed by CDP-4-dehydro-6-deoxyglucose reductase, E1: Maeo_0388. Alternatively: CDP-4-dehydro-3,6-dideoxy-D-glucose + NADP+ + H2O <=> CDP-4-dehydro-6-deoxy-D-glucose + NADPH + H+ (R03392, EC 1.17.1.1). Catalysed by CDP-4-dehydro-6-deoxyglucose reductase, E1: Maeo_0388.
Step 4: CDP-4-dehydro-3,6-dideoxy-D-glucose => CDP-3,6-dideoxy-D-glucose. Reaction R04265.
Step 5: CDP-3,6-dideoxy-D-glucose <=> CDP-3,6-dideoxy-D-mannose (R04266, EC 5.1.3.10). Catalysed by CDP-paratose 2-epimerase: Maeo_0389.

ADP-LDmanHep biosynthesis, sedoheptulose-7P => ADP-LDmanHep (module M00064, partly present):
Step 1: Sedoheptulose 7-phosphate <=> D-glycero-beta-D-manno-Heptose 7-phosphate (R05645, EC 5.3.1.28). Catalysed by D-sedoheptulose 7-phosphate isomerase: Maeo_0402.
Step 2: D-glycero-beta-D-manno-Heptose 7-phosphate => D-glycero-beta-D-manno-Heptose 1,7-bisphosphate. Reaction R05646.
Step 3: D-glycero-beta-D-manno-Heptose 1,7-bisphosphate => D-glycero-beta-D-manno-Heptose 1-phosphate. D-glycero-beta-D-manno-Heptose 1,7-bisphosphate + H2O <=> D-glycero-beta-D-manno-Heptose 1-phosphate + Orthophosphate (R05647, EC 3.1.3.82). Catalysed by D-glycero-D-manno-heptose 1,7-bisphosphate phosphatase: Maeo_0399.
Step 4: D-glycero-beta-D-manno-Heptose 1-phosphate => ADP-D-glycero-beta-D-manno-heptose. ATP + D-glycero-beta-D-manno-Heptose 1-phosphate <=> Diphosphate + ADP-D-glycero-beta-D-manno-heptose (R05644, EC 2.7.7.70). Catalysed by D-glycero-beta-D-manno-heptose 1-phosphate adenylyltransferase: Maeo_0401.
Step 5: ADP-D-glycero-beta-D-manno-heptose <=> ADP-L-glycero-beta-D-manno-heptose (R05176, EC 5.1.3.20). Catalysed by ADP-L-glycero-D-manno-heptose 6-epimerase: Maeo_0398.

UDP-GalNAc biosynthesis, Fru-6P => UDP-GalNAc (module M01002, partly present):
Step 1: D-Fructose 6-phosphate => D-Glucosamine 6-phosphate. Reaction R00768 (Maeo_1038), as in step 1 of module M00909.
Step 2: D-Glucosamine 6-phosphate <=> D-Galactosamine 6-phosphate. Reaction R12220.
Step 3: D-Galactosamine 6-phosphate => alpha-D-Galactosamine 1-phosphate. Reaction R12221.
Step 4: alpha-D-Galactosamine 1-phosphate => N-Acetyl-alpha-D-galactosamine 1-phosphate. Acetyl-CoA + alpha-D-Galactosamine 1-phosphate <=> CoA + N-Acetyl-alpha-D-galactosamine 1-phosphate (R12242, EC 2.3.1.276). Catalysed by UDP-N-acetylglucosamine diphosphorylase / glucose-1-phosphate thymidylyltransferase / UDP-N-acetylgalactosamine diphosphorylase / glucosamine-1-phosphate N-acetyltransferase / galactosamine-1-phosphate N-acetyltransferase: Maeo_0642.
Step 5: N-Acetyl-alpha-D-galactosamine 1-phosphate => UDP-N-acetyl-D-galactosamine. UTP + N-Acetyl-alpha-D-galactosamine 1-phosphate <=> Diphosphate + UDP-N-acetyl-D-galactosamine (R10183, EC 2.7.7.83). Catalysed by UDP-N-acetylglucosamine diphosphorylase / glucose-1-phosphate thymidylyltransferase / UDP-N-acetylgalactosamine diphosphorylase / glucosamine-1-phosphate N-acetyltransferase / galactosamine-1-phosphate N-acetyltransferase: Maeo_0642.

GDP-DDmanHep biosynthesis, sedoheptulose-7P => GDP-DDmanHep (module M01028, partly present):
Step 1: Sedoheptulose 7-phosphate <=> D-glycero-alpha-D-manno-Heptose 7-phosphate (R09769, EC 5.3.1.28). Catalysed by D-sedoheptulose 7-phosphate isomerase: Maeo_0402.
Step 2: D-glycero-alpha-D-manno-Heptose 7-phosphate => D-glycero-alpha-D-manno-Heptose 1,7-bisphosphate. Reaction R09770.
Step 3: D-glycero-alpha-D-manno-Heptose 1,7-bisphosphate => D-glycero-alpha-D-manno-Heptose 1-phosphate. D-glycero-alpha-D-manno-Heptose 1,7-bisphosphate + H2O <=> D-glycero-alpha-D-manno-Heptose 1-phosphate + Orthophosphate (R09771, EC 3.1.3.83). Catalysed by D-glycero-D-manno-heptose 1,7-bisphosphate phosphatase: Maeo_0399.
Step 4: D-glycero-alpha-D-manno-Heptose 1-phosphate => GDP-D-glycero-alpha-D-manno-heptose. Reaction R09772.

Further reactions:
  GDP-mannose => GDP-4-dehydro-6-deoxy-D-mannose. GDP-mannose <=> GDP-4-dehydro-6-deoxy-D-mannose + H2O (R00888, EC 4.2.1.47). Catalysed by GDPmannose 4,6-dehydratase: Maeo_0397.
  D-Glucose 1-phosphate => UDP-glucose. UTP + D-Glucose 1-phosphate <=> Diphosphate + UDP-glucose (R00289, EC 2.7.7.9). Catalysed by UTP--glucose-1-phosphate uridylyltransferase: Maeo_0377.
  UDP-glucose <=> UDP-alpha-D-galactose (R00291, EC 5.1.3.2). Catalysed by UDP-glucose 4-epimerase: Maeo_0378.
  alpha-D-Glucose 6-phosphate <=> D-Fructose 6-phosphate (R13199, EC 5.3.1.9). Catalysed by glucose-6-phosphate isomerase: Maeo_0006.

Modules complete in this genome:
  dTDP-L-Rha biosynthesis, Glc-1P => dTDP-L-Rha (M00793)
  UDP-GlcNAc biosynthesis, prokaryotes, Fru-6P => UDP-GlcNAc (M00909)
  UDP-GlcA/GalA biosynthesis, UDP-Glc => UDP-GlcA => UDP-GalA (M00999)
  UDP-ManNAcA biosynthesis, UDP-GlcNAc => UDP-ManNAcA (M01014)
  CMP-Leg5Ac7Ac biosynthesis, UDP-BacNAc4NAc => CMP-Leg5Ac7Ac (M01011)
  GDP-Man biosynthesis, Fru-6P => GDP-Man (M01000)
